One subsystem of EMBL GEMs Rubrobacter xylanophilus DSM 9941, a genome-scale metabolic model of Rubrobacter xylanophilus DSM 9941: 22 reactions and 2 genes.
The model file names no subsystems; reactions are grouped by the subsystem or pathway that their identifiers have in BiGG, VMH, KEGG or MetaCyc, so a group may be only a fragment of its pathway.

1. 3 Hydroxyacyl ACPCoA Transacylase
   (R)-3-Hydroxydecanoyl-[acyl-carrier protein] + Coenzyme A ⇌ Acyl carrier protein + (R)-Hydroxydecanoyl-CoA  (cytosol)

2. 3 Hydroxyacyl ACPCoA Transacylase
   (R)-3-Hydroxydodecanoyl-[acyl-carrier protein] + Coenzyme A ⇌ Acyl carrier protein + (R)-3-Hydroxydodecanoyl-CoA  (cytosol)

3. 3 Hydroxyacyl ACPCoA Transacylase
   (R)-3-Hydroxytetradecanoyl-[acyl-carrier protein] + Coenzyme A ⇌ Acyl carrier protein + (R)-3-hydroxytetradecanoyl-coa  (cytosol)

4. 3 Hydroxyacyl ACPCoA Transacylase
   (R)-3-Hydroxyoctanoyl-[acyl-carrier protein] + Coenzyme A ⇌ Acyl carrier protein + (R)-Hydroxyoctanoyl-CoA  (cytosol)

5. PHAPC80
   (R)-Hydroxyoctanoyl-CoA + Medium-chain length Polyhydroxyalkanoate growing. → Coenzyme A + C8:0-Medium-chain length Polyhydroxyalkanoate.  (cytosol)
   Genes: WP_011565327.1

6. DPHAPC80
   Coenzyme A + C8:0-Medium-chain length Polyhydroxyalkanoate. → (R)-Hydroxyoctanoyl-CoA + Medium-chain length Polyhydroxyalkanoate growing.  (cytosol)

7. 3R  3 Hydroxyacyl CoANADP oxidoreductase, EC 1.1.1.36
   3-Oxooctanoyl-CoA + H+ + Nicotinamide adenine dinucleotide phosphate - reduced ⇌ Nicotinamide adenine dinucleotide phosphate + (R)-Hydroxyoctanoyl-CoA  (cytosol)
   Genes: WP_011564361.1

8. PHAPC100
   (R)-Hydroxydecanoyl-CoA + Medium-chain length Polyhydroxyalkanoate growing. → Coenzyme A + C10:0-Medium-chain length Polyhydroxyalkanoate.  (cytosol)
   Genes: WP_011565327.1

9. DPHAPC100
   Coenzyme A + C10:0-Medium-chain length Polyhydroxyalkanoate. → (R)-Hydroxydecanoyl-CoA + Medium-chain length Polyhydroxyalkanoate growing.  (cytosol)

10. 3R  3 Hydroxyacyl CoANADP oxidoreductase, EC 1.1.1.36
   3-Oxodecanoyl-CoA + H+ + Nicotinamide adenine dinucleotide phosphate - reduced ⇌ Nicotinamide adenine dinucleotide phosphate + (R)-Hydroxydecanoyl-CoA  (cytosol)
   Genes: WP_011564361.1

11. PHAPC120
   (R)-3-Hydroxydodecanoyl-CoA + Medium-chain length Polyhydroxyalkanoate growing. → Coenzyme A + C12:0-Medium-chain length Polyhydroxyalkanoate.  (cytosol)
   Genes: WP_011565327.1

12. DPHAPC120
   Coenzyme A + C12:0-Medium-chain length Polyhydroxyalkanoate. → (R)-3-Hydroxydodecanoyl-CoA + Medium-chain length Polyhydroxyalkanoate growing.  (cytosol)

13. R  Hydroxyacyl CoANADP oxidoreductase
   3-Oxododecanoyl-CoA + H+ + Nicotinamide adenine dinucleotide phosphate - reduced ⇌ Nicotinamide adenine dinucleotide phosphate + (R)-3-Hydroxydodecanoyl-CoA  (cytosol)
   Genes: WP_011564361.1

14. PHAPC121
   (R)-Hydroxydodecanoyl-5-en-CoA + Medium-chain length Polyhydroxyalkanoate growing. → Coenzyme A + C12:1-Medium-chain length Polyhydroxyalkanoate.  (cytosol)
   Genes: WP_011565327.1

15. DPHAPC121
   Coenzyme A + C12:1-Medium-chain length Polyhydroxyalkanoate. → (R)-Hydroxydodecanoyl-5-en-CoA + Medium-chain length Polyhydroxyalkanoate growing.  (cytosol)

16. PHAPC140
   (R)-3-hydroxytetradecanoyl-coa + Medium-chain length Polyhydroxyalkanoate growing. → Coenzyme A + C14:0-Medium-chain length Polyhydroxyalkanoate.  (cytosol)
   Genes: WP_011565327.1

17. DPHAPC140
   Coenzyme A + C14:0-Medium-chain length Polyhydroxyalkanoate. → (R)-3-hydroxytetradecanoyl-coa + Medium-chain length Polyhydroxyalkanoate growing.  (cytosol)

18. 3R  3 Hydroxyacyl CoANADP oxidoreductase, EC 1.1.1.36
   3-Oxotetradecanoyl-CoA + H+ + Nicotinamide adenine dinucleotide phosphate - reduced ⇌ Nicotinamide adenine dinucleotide phosphate + (R)-3-hydroxytetradecanoyl-coa  (cytosol)
   Genes: WP_011564361.1

19. PHAPC141
   (R)-3-hydroxy-cis-myristol-7-eoyl-CoA + Medium-chain length Polyhydroxyalkanoate growing. → Coenzyme A + C14:1-Medium-chain length Polyhydroxyalkanoate.  (cytosol)
   Genes: WP_011565327.1

20. DPHAPC141
   Coenzyme A + C14:1-Medium-chain length Polyhydroxyalkanoate. → (R)-3-hydroxy-cis-myristol-7-eoyl-CoA + Medium-chain length Polyhydroxyalkanoate growing.  (cytosol)

21. PHAPC60
   (R)-Hydroxyhexanoyl-CoA + Medium-chain length Polyhydroxyalkanoate growing. → Coenzyme A + C6:0-Medium-chain length Polyhydroxyalkanoate  (cytosol)
   Genes: WP_011565327.1

22. DPHAPC60
   Coenzyme A + C6:0-Medium-chain length Polyhydroxyalkanoate → (R)-Hydroxyhexanoyl-CoA + Medium-chain length Polyhydroxyalkanoate growing.  (cytosol)

Subsystem: PHAs Metabolism